Lactobacillus acidophilus CIRM-BIA 445 (Tjmoutinho/Lactobacillus): Carbon fixation in photosynthetic organisms
Organism: Lactobacillus acidophilus
3 reactions and 4 genes.
The model file names no subsystems; reactions are grouped by the subsystem or pathway that their identifiers have in BiGG, VMH, KEGG or MetaCyc, so a group may be only a fragment of its pathway.

reaction | equation | compartment | EC | gene rule | PMID
rxn01334_c: Sedoheptulose 1,7-bisphosphate D-glyceraldehyde-3-phosphate-lyase | Sedoheptulose 1,7-bisphosphate <=> Glycerone-phosphate + D-Erythrose4-phosphate | cytosol | 4.1.2.-, 4.1.2.13 | 1226678_._3_._peg_._1380 | -
rxn00785_c: D-Fructose 6-phosphate:D-glyceraldehyde-3-phosphate glycolaldehyde transferase | D-fructose-6-phosphate + Glyceraldehyde3-phosphate <=> D-Xylulose5-phosphate + D-Erythrose4-phosphate | cytosol | 2.2.1.1 | 1226678_._3_._peg_._1278 or 1226678_._3_._peg_._1277 | -
rxn00548_c: D-fructose-6-phosphate D-erythrose-4-phosphate-lyase (adding phosphate; acetyl-phosphate-forming) | Phosphate + D-fructose-6-phosphate => H2O + Acetylphosphate + D-Erythrose4-phosphate | cytosol | 4.1.2.22 | 1226678_._3_._peg_._408 | -